De Novo Triacylglycerol Biosynthesis TG(14:1(9Z)/18:3(9Z,12Z,15Z)/18:4(6Z,9Z,12Z,15Z)) (SMP0064554, PW065564)

Organism: Mus musculus
Category: Metabolite Pathway / Metabolic
Propagated by homology from SMP0021075

Steps
1. NADH + Dihydroxyacetone phosphate + Hydrogen Ion => NAD + Glycerol 3-phosphate; catalyst: Glycerol-3-phosphate dehydrogenase [NAD(+)], cytoplasmic (Gpd1)
2. Myristoleoyl-CoA + Glycerol 3-phosphate => Coenzyme A + LPA(14:1(9Z)/0:0); catalyst: Glycerol-3-phosphate acyltransferase 1, mitochondrial (Gpam)
3. Transport: LPA(14:1(9Z)/0:0) [Mitochondrial Outer Membrane] => LPA(14:1(9Z)/0:0) [Endoplasmic Reticulum Membrane]
4. alpha-Linolenoyl-CoA + LPA(14:1(9Z)/0:0) => Coenzyme A + PA(14:1(9Z)/18:3(9Z,12Z,15Z)); catalyst: 1-acyl-sn-glycerol-3-phosphate acyltransferase beta (Agpat2)
5. Water + PA(14:1(9Z)/18:3(9Z,12Z,15Z)) => DG(14:1(9Z)/18:3(9Z,12Z,15Z)/0:0) + Phosphate; catalyst: Phosphatidate phosphatase LPIN1 (Lpin1)
6. DG(14:1(9Z)/18:3(9Z,12Z,15Z)/0:0) + Stearidonoyl-CoA => Coenzyme A + TG(14:1(9Z)/18:3(9Z,12Z,15Z)/18:4(6Z,9Z,12Z,15Z)); catalyst: Diacylglycerol O-acyltransferase 1 (Dgat1)

Linked pathways
Glycolysis via Dihydroxyacetone phosphate

Proteins
Diacylglycerol O-acyltransferase 1 (Dgat1, Q9Z2A7); Glycerol-3-phosphate acyltransferase 1, mitochondrial (Gpam, Q61586); Phosphatidate phosphatase LPIN1 (Lpin1, Q91ZP3); 1-acyl-sn-glycerol-3-phosphate acyltransferase beta (Agpat2, Q8K3K7); Glycerol-3-phosphate dehydrogenase [NAD(+)], cytoplasmic (Gpd1, P13707)

Metabolites
Coenzyme A; DG(14:1(9Z)/18:3(9Z,12Z,15Z)/0:0); Dihydroxyacetone phosphate; Glycerol 3-phosphate; Hydrogen Ion; LPA(14:1(9Z)/0:0); Myristoleoyl-CoA; NAD; NADH; PA(14:1(9Z)/18:3(9Z,12Z,15Z)); Phosphate; Stearidonoyl-CoA; TG(14:1(9Z)/18:3(9Z,12Z,15Z)/18:4(6Z,9Z,12Z,15Z)); Water; alpha-Linolenoyl-CoA

Description
A triglyceride (TG, triacylglycerol, TAG, or triacylglyceride) is an ester derived from glycerol and three fatty acids. Triglycerides are the main constituents of body fat in humans and other animals, as well as vegetable fat. They are also present in the blood to enable the bidirectional transference of adipose fat and blood glucose from the liver, and are a major component of human skin oils (Wikipedia). De novo biosynthesis of triglycerides is also known as the phosphatidic acid pathway, and it is mainly associated with the liver and adipose tissue. All membrane-localized enzymes are coloured dark green in the image. First, dihydroxyacetone phosphate (or glycerone phosphate) from glycolysis is used by the cytosolic enzyme glycerol-3-phosphate dehydrogenase [NAD(+)] to synthesize sn-glycerol 3-phosphate. Second, the mitochondrial outer membrane enzyme glycerol-3-phosphate acyltransferase esterifies an acyl-group to the sn-1 position of sn-glycerol 3-phosphate to form 1-acyl-sn-glycerol 3-phosphate (lysophosphatidic acid or LPA). The next three steps are localized to the endoplasmic reticulum membrane. The enzyme 1-acyl-sn-glycerol-3-phosphate acyltransferase converts LPA into phosphatidic acid (1,2-diacyl-sn-glycerol 3-phosphate) by esterifying an acyl-group to the sn-2 position of the glycerol backbone. Next, magnesium-dependent phosphatidate phosphatase catalyzes the conversion of phosphatidic acid into diacylglycerol. Last, the enzyme diacylglycerol O-acyltransferase synthesizes triacylglycerol from diacylglycerol and a fatty acyl-CoA.

References
PMID 8944226, PMID 3027100, PMID 3755721, PMID 3015943, PMID 11792863, PMID 11138012, PMID 16141072